Pathway: Base excision repair - Sphingobium sp. WTD-1
KEGG pathway spwt03410
Organism: Sphingobium sp. WTD-1 (Prokaryotes > Bacteria > Alphaproteobacteria > Sphingobium)
The steps and any description are KEGG's general ones. This genome's genes are matched to them by orthology.
Only part of this genome's gene assignments is listed here.
Class: Genetic Information Processing > Replication and repair

Base excision repair (BER) is the predominant DNA damage repair pathway for the processing of small base lesions, derived from oxidation and alkylation damages. BER is normally defined as DNA repair initiated by lesion-specific DNA glycosylases and completed by either of the two sub-pathways: short-patch BER where only one nucleotide is replaced and long-patch BER where 2-13 nucleotides are replaced. Each sub-pathway of BER relies on the formation of protein complexes that assemble at the site of the DNA lesion and facilitate repair in a coordinated fashion. This process of complex formation appears to provide an increase in specificity and efficiency to the BER pathway, thereby facilitating the maintenance of genome integrity by preventing the accumulation of highly toxic repair intermediates.

Genes:
xth (N6H05_04200): exodeoxyribonuclease III [K01142; EC 3.1.11.2]
xth (N6H05_11220): exodeoxyribonuclease III [K01142; EC 3.1.11.2]
xth (N6H05_17985): exodeoxyribonuclease III [K01142; EC 3.1.11.2]
ligA (N6H05_21720): DNA ligase (NAD+) [K01972; EC 6.5.1.2]
polA (N6H05_10955): DNA polymerase I [K02335; EC 2.7.7.7]
ung (N6H05_10235): uracil-DNA glycosylase [K03648; EC 3.2.2.27]
recJ (N6H05_01055): single-stranded-DNA-specific exonuclease [K07462; EC 3.1.-.-]
mutM (N6H05_24525): formamidopyrimidine-DNA glycosylase [K10563; EC 3.2.2.23, 4.2.99.18]
nth (N6H05_14960): endonuclease III [K10773; EC 3.2.2.-, 4.2.99.18]
N6H05_15390: uracil-DNA glycosylase family protein [K21929; EC 3.2.2.27]
N6H05_19750: uracil-DNA glycosylase [K21929; EC 3.2.2.27]
